Borkfalkia_sp904373255_corn_gapFilled_adapted (ParkinsonLab/Chicken_microbiome): UDP-N-acetyl-D-glucosamine biosynthesis I
Organism: an organism or community that the file does not name
3 reactions and 2 genes.

1. L-glutamine:D-fructose-6-phosphate isomerase (deaminating) (rxn00555_c0), EC 2.6.1.16, 5.3.1.19
   L-Glutamine + D-fructose-6-phosphate ⇌ L-Glutamate + D-Glucosamine phosphate  (cytosol)
   Genes: k141_69_2514_4295

2. L-glutamine:D-fructose-6-phosphate isomerase (deaminating) (rxn15064_c0), EC 2.6.1.16, 5.3.1.19
   L-Glutamine + 6-O-phosphonato-beta-D-fructofuranose ⇌ L-Glutamate + D-Glucosamine phosphate  (cytosol)
   Genes: k141_69_2514_4295

3. D-Glucosamine 1-phosphate 1,6-phosphomutase (rxn01485_c0), EC 5.4.2.10
   D-Glucosamine1-phosphate ⇌ D-Glucosamine phosphate  (cytosol)
   Genes: k141_69_1217_2485